A KEGG organism pathway
Organism: Floricoccus penangensis (Prokaryotes > Bacteria > Bacilli > Floricoccus)
Projected from a reference pathway through KEGG orthologs, so not all of it need apply to this organism.
Only part of this genome's gene assignments is listed here.

Reaction sequence 1 (genes listed for only part of it):
(1) Pyruvate => (S)-2-Acetolactate. (S)-2-Acetolactate + CO2 <=> 2 Pyruvate (R00226, EC 2.2.1.6). Catalysed by acetolactate synthase I/II/III large subunit: alsS (KIW23_05935), ilvB (KIW23_10190).
(2) (S)-2-Acetolactate <=> 3-Hydroxy-3-methyl-2-oxobutanoic acid (R05071, EC 1.1.1.86). Catalysed by ketol-acid reductoisomerase: ilvC (KIW23_10160).
(3) 3-Hydroxy-3-methyl-2-oxobutanoic acid => (R)-2,3-Dihydroxy-3-methylbutanoate. (R)-2,3-Dihydroxy-3-methylbutanoate + NADP+ <=> 3-Hydroxy-3-methyl-2-oxobutanoic acid + NADPH + H+ (R04440, EC 1.1.1.86). Catalysed by ketol-acid reductoisomerase: ilvC.
- Alternative to steps 2-3: (S)-2-Acetolactate => (R)-2,3-Dihydroxy-3-methylbutanoate. (R)-2,3-Dihydroxy-3-methylbutanoate + NADP+ <=> (S)-2-Acetolactate + NADPH + H+ (R04439, EC 1.1.1.86). Catalysed by ketol-acid reductoisomerase: ilvC.
(4) (R)-2,3-Dihydroxy-3-methylbutanoate => 3-Methyl-2-oxobutanoic acid. (R)-2,3-Dihydroxy-3-methylbutanoate <=> 3-Methyl-2-oxobutanoic acid + H2O (R04441, EC 4.2.1.9). Catalysed by dihydroxy-acid dehydratase: ilvD (KIW23_10195).
(5) 3-Methyl-2-oxobutanoic acid <=> L-Valine. Reaction R01214.
(6) New starting compound: 2-Oxobutanoate => (S)-2-Aceto-2-hydroxybutanoate. Pyruvate + 2-Oxobutanoate <=> (S)-2-Aceto-2-hydroxybutanoate + CO2 (R08648, EC 2.2.1.6). Catalysed by acetolactate synthase I/II/III large subunit: alsS, ilvB.
(7) (S)-2-Aceto-2-hydroxybutanoate <=> (R)-3-Hydroxy-3-methyl-2-oxopentanoate (R05069, EC 1.1.1.86). Catalysed by ketol-acid reductoisomerase: ilvC.
(8) (R)-3-Hydroxy-3-methyl-2-oxopentanoate => (R)-2,3-Dihydroxy-3-methylpentanoate. (R)-2,3-Dihydroxy-3-methylpentanoate + NADP+ <=> (R)-3-Hydroxy-3-methyl-2-oxopentanoate + NADPH + H+ (R05068, EC 1.1.1.86). Catalysed by ketol-acid reductoisomerase: ilvC.
(9) (R)-2,3-Dihydroxy-3-methylpentanoate => (S)-3-Methyl-2-oxopentanoic acid. (R)-2,3-Dihydroxy-3-methylpentanoate <=> (S)-3-Methyl-2-oxopentanoic acid + H2O (R05070, EC 4.2.1.9). Catalysed by dihydroxy-acid dehydratase: ilvD.
(10) (S)-3-Methyl-2-oxopentanoic acid <=> L-Isoleucine. Reaction R02199.

Reaction sequence 2 (genes listed for only part of it):
(1) Chorismate => Anthranilate. Chorismate + Ammonia <=> Anthranilate + Pyruvate + H2O (R00985, EC 4.1.3.27). Catalysed by anthranilate synthase component I: trpE (KIW23_03280). Alternatively: Chorismate + L-Glutamine <=> Anthranilate + Pyruvate + L-Glutamate (R00986, EC 4.1.3.27). Catalysed by anthranilate synthase component I: trpE.
(2) Anthranilate => N-(5-Phospho-D-ribosyl)anthranilate. N-(5-Phospho-D-ribosyl)anthranilate + Diphosphate <=> Anthranilate + 5-Phospho-alpha-D-ribose 1-diphosphate (R01073, EC 2.4.2.18). Catalysed by anthranilate phosphoribosyltransferase: trpD (KIW23_03210), trpD (KIW23_03290).
(3) N-(5-Phospho-D-ribosyl)anthranilate => 1-(2-Carboxyphenylamino)-1-deoxy-D-ribulose 5-phosphate. Reaction R03509.
(4) 1-(2-Carboxyphenylamino)-1-deoxy-D-ribulose 5-phosphate => Indoleglycerol phosphate. 1-(2-Carboxyphenylamino)-1-deoxy-D-ribulose 5-phosphate <=> Indoleglycerol phosphate + CO2 + H2O (R03508, EC 4.1.1.48). Catalysed by indole-3-glycerol phosphate synthase: trpC (KIW23_03295).
(5) Indoleglycerol phosphate => L-Tryptophan. L-Serine + Indoleglycerol phosphate <=> L-Tryptophan + D-Glyceraldehyde 3-phosphate + H2O (R02722, EC 4.2.1.20). Catalysed by tryptophan synthase alpha chain: trpA (KIW23_03310); tryptophan synthase beta chain: trpB (KIW23_03305).

Reaction sequence 3 (genes listed for only part of it):
(1) Glycerone phosphate <=> D-Glyceraldehyde 3-phosphate. D-Glyceraldehyde 3-phosphate <=> Glycerone phosphate (R01015, EC 5.3.1.1). Catalysed by triosephosphate isomerase (TIM): tpiA (KIW23_08405).
(2) D-Glyceraldehyde 3-phosphate <=> 3-Phospho-D-glyceroyl phosphate. D-Glyceraldehyde 3-phosphate + Orthophosphate + NAD+ <=> 3-Phospho-D-glyceroyl phosphate + NADH + H+ (R01061, EC 1.2.1.12). Catalysed by glyceraldehyde 3-phosphate dehydrogenase (phosphorylating): gap (KIW23_09280).
(3) 3-Phospho-D-glyceroyl phosphate <=> 3-Phospho-D-glycerate. Reaction R01512.
(4) 3-Phospho-D-glycerate <=> 2-Phospho-D-glycerate. 2-Phospho-D-glycerate <=> 3-Phospho-D-glycerate (R01518, EC 5.4.2.11). Catalysed by 2,3-bisphosphoglycerate-dependent phosphoglycerate mutase: KIW23_09990.
(5) 2-Phospho-D-glycerate <=> Phosphoenolpyruvate. 2-Phospho-D-glycerate <=> Phosphoenolpyruvate + H2O (R00658, EC 4.2.1.11). Catalysed by enolase 1/2/3: eno (KIW23_02130).
(6) Phosphoenolpyruvate => Pyruvate. ATP + Pyruvate <=> ADP + Phosphoenolpyruvate (R00200, EC 2.7.1.40). Catalysed by pyruvate kinase: pyk (KIW23_06115).

Reaction sequence 4 (genes listed for only part of it):
(1) L-Glutamate => N-Acetyl-L-glutamate. Acetyl-CoA + L-Glutamate <=> CoA + N-Acetyl-L-glutamate (R00259, EC 2.3.1.1). Catalysed by glutamate N-acetyltransferase / amino-acid N-acetyltransferase: argJ (KIW23_09935).
(2) N-Acetyl-L-glutamate => N-Acetyl-L-glutamate 5-phosphate. ATP + N-Acetyl-L-glutamate <=> ADP + N-Acetyl-L-glutamate 5-phosphate (R02649, EC 2.7.2.8). Catalysed by acetylglutamate kinase: argB (KIW23_09930).
(3) N-Acetyl-L-glutamate 5-phosphate => N-Acetyl-L-glutamate 5-semialdehyde. N-Acetyl-L-glutamate 5-semialdehyde + Orthophosphate + NADP+ <=> N-Acetyl-L-glutamate 5-phosphate + NADPH + H+ (R03443, EC 1.2.1.38). Catalysed by N-acetyl-gamma-glutamyl-phosphate reductase: argC (KIW23_09940).
(4) N-Acetyl-L-glutamate 5-semialdehyde => N-Acetylornithine. Reaction R02283.
(5) N-Acetylornithine => L-Ornithine. N-Acetylornithine + L-Glutamate <=> L-Ornithine + N-Acetyl-L-glutamate (R02282, EC 2.3.1.35). Catalysed by glutamate N-acetyltransferase / amino-acid N-acetyltransferase: argJ.

Reaction sequence 5 (genes listed for only part of it):
(1) L-Glutamate => L-Glutamyl 5-phosphate. ATP + L-Glutamate <=> ADP + L-Glutamyl 5-phosphate (R00239, EC 2.7.2.11). Catalysed by glutamate 5-kinase: proB (KIW23_02990).
(2) L-Glutamyl 5-phosphate => L-Glutamate 5-semialdehyde. Reaction R03313.
(3) L-Glutamate 5-semialdehyde => (S)-1-Pyrroline-5-carboxylate. L-Glutamate 5-semialdehyde <=> (S)-1-Pyrroline-5-carboxylate + H2O (R03314). Non-enzymatic.
(4) (S)-1-Pyrroline-5-carboxylate => L-Proline. L-Proline + NADP+ <=> (S)-1-Pyrroline-5-carboxylate + NADPH + H+ (R01251, EC 1.5.1.2). Catalysed by pyrroline-5-carboxylate reductase: proC (KIW23_08295).

Reaction sequence 6 (genes listed for only part of it):
(1) D-Fructose 6-phosphate + D-Glyceraldehyde 3-phosphate <=> D-Erythrose 4-phosphate + D-Xylulose 5-phosphate (R01067, EC 2.2.1.1). Catalysed by transketolase: tkt (KIW23_07080).
(2) D-Erythrose 4-phosphate + D-Fructose 6-phosphate <=> Sedoheptulose 7-phosphate + D-Glyceraldehyde 3-phosphate. Reaction R08575.
(3) Sedoheptulose 7-phosphate + D-Glyceraldehyde 3-phosphate <=> D-Ribose 5-phosphate + D-Xylulose 5-phosphate (R01641, EC 2.2.1.1). Catalysed by transketolase: tkt.
(4) D-Xylulose 5-phosphate <=> D-Ribulose 5-phosphate. Reaction R01529.
(5) D-Ribulose 5-phosphate <=> D-Ribose 5-phosphate. D-Ribose 5-phosphate <=> D-Ribulose 5-phosphate (R01056, EC 5.3.1.6). Catalysed by ribose 5-phosphate isomerase A: rpiA (KIW23_02185).

Reaction sequence 7 (genes listed for only part of it):
(1) Pyruvate => (R)-2-Methylmalate. Reaction R07399.
(2) (R)-2-Methylmalate => 2-Methylmaleate. (R)-2-Methylmalate <=> 2-Methylmaleate + H2O (R03896, EC 4.2.1.35). Catalysed by 3-isopropylmalate/(R)-2-methylmalate dehydratase large subunit: leuC (KIW23_02425); 3-isopropylmalate/(R)-2-methylmalate dehydratase small subunit: leuD (KIW23_02430).
(3) 2-Methylmaleate => D-erythro-3-Methylmalate. 2-Methylmaleate + H2O <=> D-erythro-3-Methylmalate (R03898, EC 4.2.1.35). Catalysed by 3-isopropylmalate/(R)-2-methylmalate dehydratase large subunit: leuC; 3-isopropylmalate/(R)-2-methylmalate dehydratase small subunit: leuD.
(4) D-erythro-3-Methylmalate => 2-Oxobutanoate. 2-Oxobutanoate + CO2 + NADH + H+ <=> D-erythro-3-Methylmalate + NAD+ (R00994, EC 1.1.1.85). Catalysed by 3-isopropylmalate dehydrogenase: leuB (KIW23_02420).

Reaction sequence 8 (genes listed for only part of it):
(1) L-Methionine => S-Adenosyl-L-methionine. Orthophosphate + Diphosphate + S-Adenosyl-L-methionine <=> ATP + L-Methionine + H2O (R00177, EC 2.5.1.6). Catalysed by S-adenosylmethionine synthetase: metK (KIW23_03985).
(2) S-Adenosyl-L-methionine <=> S-Adenosyl-L-homocysteine (R10404, EC 2.1.1.-). Catalysed by putative AdoMet-dependent methyltransferase: KIW23_04175.
(3) S-Adenosyl-L-homocysteine => S-Ribosyl-L-homocysteine. S-Adenosyl-L-homocysteine + H2O <=> S-Ribosyl-L-homocysteine + Adenine (R00194, EC 3.2.2.9). Catalysed by adenosylhomocysteine nucleosidase: KIW23_03705.
(4) S-Ribosyl-L-homocysteine => L-Homocysteine. Reaction R01291.
(5) L-Homocysteine => L-Cystathionine. Reaction R10305.
(6) L-Cystathionine => L-Cysteine. Reaction R01001.

Reaction sequence 9 (genes listed for only part of it):
(1) 3-Phospho-D-glycerate <=> 3-Phosphonooxypyruvate. Reaction R01513.
(2) 3-Phosphonooxypyruvate <=> O-Phospho-L-serine. O-Phospho-L-serine + 2-Oxoglutarate <=> 3-Phosphonooxypyruvate + L-Glutamate (R04173, EC 2.6.1.52). Catalysed by phosphoserine aminotransferase: serC (KIW23_05400).
(3) O-Phospho-L-serine => L-Serine. O-Phospho-L-serine + H2O <=> L-Serine + Orthophosphate (R00582, EC 3.1.3.3). Catalysed by phosphoserine phosphatase: serB (KIW23_08485).

Reaction sequence 10 (genes listed for only part of it):
(1) Chorismate <=> Prephenate (R01715, EC 5.4.99.5). Catalysed by chorismate mutase: KIW23_01675.
(2) Prephenate => Phenylpyruvate. Prephenate <=> Phenylpyruvate + H2O + CO2 (R01373, EC 4.2.1.51). Catalysed by prephenate dehydratase: pheA (KIW23_07355).
(3) Phenylpyruvate => L-Phenylalanine. Reaction R00694.

Reaction sequence 11 (genes listed for only part of it):
(1) Oxaloacetate + Acetyl-CoA => Citrate. Reaction R00351.
(2) Citrate => Isocitrate. Citrate <=> cis-Aconitate + H2O (R01325, EC 4.2.1.3). Catalysed by aconitate hydratase A / 2-methylisocitrate dehydratase: acnA (KIW23_04705). Then: Isocitrate <=> cis-Aconitate + H2O (R01900, EC 4.2.1.3). Catalysed by aconitate hydratase A / 2-methylisocitrate dehydratase: acnA. Alternatively: Citrate <=> Isocitrate (R01324, EC 4.2.1.3). Catalysed by aconitate hydratase A / 2-methylisocitrate dehydratase: acnA.
(3) Isocitrate => 2-Oxoglutarate. Isocitrate + NADP+ <=> Oxalosuccinate + NADPH + H+ (R01899, EC 1.1.1.42). Catalysed by isocitrate dehydrogenase: icd (KIW23_04740). Then: Oxalosuccinate <=> 2-Oxoglutarate + CO2 (R00268, EC 1.1.1.42). Catalysed by isocitrate dehydrogenase: icd. Alternatively: Isocitrate + NADP+ <=> 2-Oxoglutarate + CO2 + NADPH + H+ (R00267, EC 1.1.1.42). Catalysed by isocitrate dehydrogenase: icd.

Reaction sequence 12 (genes listed for only part of it):
(1) Carbamoyl phosphate + L-Ornithine => L-Citrulline. Carbamoyl phosphate + L-Ornithine <=> Orthophosphate + L-Citrulline (R01398, EC 2.1.3.3). Catalysed by ornithine carbamoyltransferase: argF (KIW23_09925).
(2) L-Citrulline + L-Aspartate => N-(L-Arginino)succinate. Reaction R01954.
(3) N-(L-Arginino)succinate => L-Arginine + Fumarate. N-(L-Arginino)succinate <=> Fumarate + L-Arginine (R01086, EC 4.3.2.1). Catalysed by argininosuccinate lyase: argH (KIW23_09385).

Further reactions:
- L-Aspartate 4-semialdehyde => (2S,4S)-4-Hydroxy-2,3,4,5-tetrahydrodipicolinate. L-Aspartate 4-semialdehyde + Pyruvate <=> (2S,4S)-4-Hydroxy-2,3,4,5-tetrahydrodipicolinate + H2O (R10147, EC 4.3.3.7). Catalysed by 4-hydroxy-tetrahydrodipicolinate synthase: dapA (KIW23_03830).
- (2S,4S)-4-Hydroxy-2,3,4,5-tetrahydrodipicolinate => 2,3,4,5-Tetrahydrodipicolinate. 2,3,4,5-Tetrahydrodipicolinate + NAD+ + H2O <=> (2S,4S)-4-Hydroxy-2,3,4,5-tetrahydrodipicolinate + NADH + H+ (R04198, EC 1.17.1.8). Catalysed by 4-hydroxy-tetrahydrodipicolinate reductase: dapB (KIW23_05610).
- (2S,4S)-4-Hydroxy-2,3,4,5-tetrahydrodipicolinate => 2,3,4,5-Tetrahydrodipicolinate. 2,3,4,5-Tetrahydrodipicolinate + NADP+ + H2O <=> (2S,4S)-4-Hydroxy-2,3,4,5-tetrahydrodipicolinate + NADPH + H+ (R04199, EC 1.17.1.8). Catalysed by 4-hydroxy-tetrahydrodipicolinate reductase: dapB.
- N-Acetyl-L-2-amino-6-oxopimelate => N6-Acetyl-LL-2,6-diaminoheptanedioate. N6-Acetyl-LL-2,6-diaminoheptanedioate + 2-Oxoglutarate <=> N-Acetyl-L-2-amino-6-oxopimelate + L-Glutamate (R04467, EC 2.6.1.-). Catalysed by aminotransferase: KIW23_00345.
- N6-Acetyl-LL-2,6-diaminoheptanedioate => LL-2,6-Diaminoheptanedioate. N6-Acetyl-LL-2,6-diaminoheptanedioate + H2O <=> Acetate + LL-2,6-Diaminoheptanedioate (R02733, EC 3.5.1.47). Catalysed by N-acetyldiaminopimelate deacetylase: KIW23_09615.
- 2,3,4,5-Tetrahydrodipicolinate => N-Succinyl-2-L-amino-6-oxoheptanedioate. Succinyl-CoA + 2,3,4,5-Tetrahydrodipicolinate + H2O <=> CoA + N-Succinyl-2-L-amino-6-oxoheptanedioate (R04365, EC 2.3.1.117). Catalysed by 2,3,4,5-tetrahydropyridine-2,6-dicarboxylate N-succinyltransferase: dapD (KIW23_09625).
- L-Homoserine => O-Succinyl-L-homoserine. Succinyl-CoA + L-Homoserine <=> CoA + O-Succinyl-L-homoserine (R01777, EC 2.3.1.46). Catalysed by homoserine O-succinyltransferase/O-acetyltransferase: metA (KIW23_00660).
- L-Cystathionine => L-Homocysteine. L-Cystathionine + H2O <=> L-Homocysteine + Ammonia + Pyruvate (R01286, EC 4.4.1.13). Catalysed by cysteine-S-conjugate beta-lyase: KIW23_10105.
- L-Homocysteine => L-Methionine. 5-Methyltetrahydropteroyltri-L-glutamate + L-Homocysteine <=> Tetrahydropteroyltri-L-glutamate + L-Methionine (R04405, EC 2.1.1.14). Catalysed by 5-methyltetrahydropteroyltriglutamate--homocysteine methyltransferase: metE (KIW23_00670).
- 2-Dehydro-3-deoxy-D-arabino-heptonate 7-phosphate => 3-Dehydroquinate. 2-Dehydro-3-deoxy-D-arabino-heptonate 7-phosphate <=> 3-Dehydroquinate + Orthophosphate (R03083, EC 4.2.3.4). Catalysed by 3-dehydroquinate synthase: aroB (KIW23_07385).
- 3-Dehydroquinate => 3-Dehydroshikimate. 3-Dehydroquinate <=> 3-Dehydroshikimate + H2O (R03084, EC 4.2.1.10). Catalysed by 3-dehydroquinate dehydratase I: aroD (KIW23_07395).
- Shikimate 3-phosphate => 5-O-(1-Carboxyvinyl)-3-phosphoshikimate. Phosphoenolpyruvate + Shikimate 3-phosphate <=> Orthophosphate + 5-O-(1-Carboxyvinyl)-3-phosphoshikimate (R03460, EC 2.5.1.19). Catalysed by 3-phosphoshikimate 1-carboxyvinyltransferase: aroA (KIW23_07365).
- 5-O-(1-Carboxyvinyl)-3-phosphoshikimate => Chorismate. 5-O-(1-Carboxyvinyl)-3-phosphoshikimate <=> Chorismate + Orthophosphate (R01714, EC 4.2.3.5). Catalysed by chorismate synthase: aroC (KIW23_07375).
- L-Threonine => 2-Oxobutanoate. L-Threonine <=> 2-Oxobutanoate + Ammonia (R00996, EC 4.3.1.19). Catalysed by threonine dehydratase: ilvA (KIW23_10155).
- D-Fructose 6-phosphate <=> D-Fructose 1,6-bisphosphate. ATP + D-Fructose 6-phosphate <=> ADP + D-Fructose 1,6-bisphosphate (R00756, EC 2.7.1.11). Catalysed by 6-phosphofructokinase 1: pfkA (KIW23_06120).
- L-Arogenate => L-Phenylalanine. L-Arogenate <=> L-Phenylalanine + H2O + CO2 (R00691, EC 4.2.1.51). Catalysed by prephenate dehydratase: pheA.
- O-Acetyl-L-serine + Hydrogen sulfide => L-Cysteine. O-Acetyl-L-serine + Hydrogen sulfide <=> L-Cysteine + Acetate (R00897, EC 2.5.1.47). Catalysed by cysteine synthase: cysK (KIW23_05495).
- L-Histidinol phosphate => L-Histidinol. L-Histidinol phosphate + H2O <=> L-Histidinol + Orthophosphate (R03013, EC 3.1.3.15). Catalysed by histidinol-phosphatase (PHP family): KIW23_10150.
- Pyruvate => Oxaloacetate. ATP + Pyruvate + HCO3- <=> ADP + Orthophosphate + Oxaloacetate (R00344, EC 6.4.1.1). Catalysed by pyruvate carboxylase: KIW23_04000.
- 3-Methyl-2-oxobutanoic acid => alpha-Isopropylmalate. alpha-Isopropylmalate + CoA <=> Acetyl-CoA + 3-Methyl-2-oxobutanoic acid + H2O (R01213, EC 2.3.3.13). Catalysed by 2-isopropylmalate synthase: KIW23_02415.
- alpha-Isopropylmalate => (2R,3S)-3-Isopropylmalate. (2R,3S)-3-Isopropylmalate <=> alpha-Isopropylmalate (R10170, EC 4.2.1.33). Catalysed by 3-isopropylmalate/(R)-2-methylmalate dehydratase large subunit: leuC; 3-isopropylmalate/(R)-2-methylmalate dehydratase small subunit: leuD.
- (2R,3S)-3-Isopropylmalate => 4-Methyl-2-oxopentanoate. (2R,3S)-3-Isopropylmalate + NAD+ <=> 4-Methyl-2-oxopentanoate + CO2 + NADH + H+ (R10052, EC 1.1.1.85). Catalysed by 3-isopropylmalate dehydrogenase: leuB.
- L-Glutamate => L-Glutamine. ATP + L-Glutamate + Ammonia <=> ADP + Orthophosphate + L-Glutamine (R00253, EC 6.3.1.2). Catalysed by glutamine synthetase: glnA (KIW23_01650).
- L-Glutamine => L-Glutamate. 2 L-Glutamate + NADP+ <=> L-Glutamine + 2-Oxoglutarate + NADPH + H+ (R00114, EC 1.4.1.13). Catalysed by glutamate synthase (NADPH) large chain: gltB (KIW23_01655).
- L-Serine => Pyruvate. L-Serine <=> Pyruvate + Ammonia (R00220, EC 4.3.1.17, 4.3.1.19). Catalysed by L-serine dehydratase: sdaAA (KIW23_01080), sdaAB (KIW23_01085); threonine dehydratase: ilvA.
- 2-Oxoglutarate <=> L-Glutamate. L-Alanine + 2-Oxoglutarate <=> Pyruvate + L-Glutamate (R00258, EC 2.6.1.2). Catalysed by alanine-synthesizing transaminase: KIW23_03035.
- (S)-1-Pyrroline-5-carboxylate => L-Proline. L-Proline + NAD+ <=> (S)-1-Pyrroline-5-carboxylate + NADH + H+ (R01248, EC 1.5.1.2). Catalysed by pyrroline-5-carboxylate reductase: proC.
- O-Phospho-L-serine => L-Cysteine. O-Phospho-L-serine + Hydrogen sulfide <=> L-Cysteine + Orthophosphate (R07274, EC 2.5.1.47). Catalysed by cysteine synthase: cysK.

The pathway described above: Biosynthesis of amino acids - Floricoccus penangensis
KEGG pathway fpen01230
Class: Pathway map

This map presents a modular architecture of the biosynthesis pathways of twenty amino acids, which may be viewed as consisting of the core part and its extensions. The core part is the KEGG module for conversion of three-carbon compounds from glyceraldehyde-3P to pyruvate, together with the pathways around serine and glycine. This KEGG module is the most conserved one in the KEGG MODULE database and is found in almost all the completely sequenced genomes. The extensions are the pathways containing the reaction modules RM001, RM033, RM032, and RM002 for biosynthesis of branched-chain amino acids (left) and basic amino acids (bottom), and the pathways for biosynthesis of histidine and aromatic amino acids (top right). It is interesting to note that the so-called essential amino acids that cannot be synthesized in human and other organisms generally appear in these extensions. Furthermore, the bottom extension of basic amino acids appears to be most divergent containing multiple pathways for lysine biosynthesis and multiple gene sets for arginine biosynthesis.

Modules complete in this genome:
- Valine/isoleucine biosynthesis, pyruvate => valine / 2-oxobutanoate => isoleucine (M00019)
- Cysteine biosynthesis, serine => cysteine (M00021)
- Tryptophan biosynthesis, chorismate => tryptophan (M00023)
- Ornithine biosynthesis, glutamate => ornithine (M00028)
- Glycolysis, core module involving three-carbon compounds (M00002)
- Proline biosynthesis, glutamate => proline (M00015)
- Isoleucine biosynthesis, threonine => 2-oxobutanoate => isoleucine (M00570)
- Leucine biosynthesis, 2-oxoisovalerate => 2-oxoisocaproate (M00432)
